One subsystem of EMBL GEMs Helicobacter winghamensis ATCC BAA 430, a genome-scale metabolic model of Helicobacter winghamensis ATCC BAA 430: 8 reactions and 6 genes.
The model file names no subsystems; reactions are grouped by the subsystem or pathway that their identifiers have in BiGG, VMH, KEGG or MetaCyc, so a group may be only a fragment of its pathway.

1. Acyl Carrier Protein Synthase, EC 3.6.1.-
   CoA + H2O -> 2 H+ + Pantetheine 4'-phosphate + Adenosine 3',5'-bisphosphate  (cytosol)
   Genes: WP_006803235.1

2. Futalosine synthase
   Chorismate + H+ + IMP + Phosphoenolpyruvate -> CO2 + 2 Phosphate + Pyruvate + Futalosine  (cytosol)

3. Futalosine hydrolase, EC 3.2.2.26
   H2O + Futalosine -> Hypoxanthine + De-hypoxanthine futalosine  (cytosol)

4. Dehypoxanthinylfutalosine cyclase
   2 S-Adenosyl-L-methionine + 2 Flavodoxin reduced + De-hypoxanthine futalosine -> 2 5'-Deoxyadenosine + 2 Flavodoxin semi oxidized + 2 L-Methionine + Cyclic de-hypoxanthine futalosine  (cytosol)
   Genes: WP_006802169.1 or WP_006802388.1

5. 1,4-dihydroxy-6-naphthoate synthase
   Cyclic de-hypoxanthine futalosine -> 1,4-Dihydroxy-2-naphthoate + D-Glyceraldehyde  (cytosol)
   Genes: WP_006802010.1

6. Hydroxymethylpyrimidine kinase (CTP)
   4-Amino-5-hydroxymethyl-2-methylpyrimidine + CTP -> 4-Amino-2-methyl-5-phosphomethylpyrimidine + CDP + H+  (cytosol)

7. 5,10-methylenetetrahydrofolate reductase (FADH2), EC 1.7.99.5
   FADH2 + H+ + 5,10-Methylenetetrahydrofolate -> 5-Methyltetrahydrofolate + FAD  (cytosol)
   Genes: WP_006802423.1

8. Phosphopantothenate-cysteine ligase, EC 6.3.2.5
   D-4'-Phosphopantothenate + CTP + L-Cysteine -> N-((R)-4-Phosphopantothenoyl)-L-cysteine + CDP + H+ + Phosphate  (cytosol)
   Genes: WP_006802076.1

Genes: WP_006803235.1, WP_006802010.1, WP_006802169.1, WP_006802388.1, WP_006802423.1, WP_006802076.1

Subsystem: Vitamins and Cofactor Biosynthesis